Cardiolipin Biosynthesis CL(20:2(11Z,14Z)/18:0/14:0/20:2(11Z,14Z)) (PW324026)

Organism: Mus musculus
Category: Metabolic
Propagated by homology from PW239904

Summary
Cardiolipin (CL) is an important component of the inner mitochondrial membrane where it constitutes about 20% of the total lipid composition. It is essential for the optimal function of numerous enzymes that are involved in mitochondrial energy metabolism (Wikipedia). Cardiolipin biosynthesis occurs mainly in the mitochondria, but there also exists an alternative synthesis route for CDP-diacylglycerol that takes place in the endoplasmic reticulum. This second route may supplement this pathway. All membrane-localized enzymes are coloured dark green in the image. First, dihydroxyacetone phosphate (or glycerone phosphate) from glycolysis is used by the cytosolic enzyme glycerol-3-phosphate dehydrogenase [NAD(+)] to synthesize sn-glycerol 3-phosphate. Second, the mitochondrial outer membrane enzyme glycerol-3-phosphate acyltransferase esterifies an acyl-group to the sn-1 position of sn-glycerol 3-phosphate to form 1-acyl-sn-glycerol 3-phosphate (lysophosphatidic acid or LPA). Third, the enzyme 1-acyl-sn-glycerol-3-phosphate acyltransferase converts LPA into phosphatidic acid (PA or 1,2-diacyl-sn-glycerol 3-phosphate) by esterifying an acyl-group to the sn-2 position of the glycerol backbone. PA is then transferred to the inner mitochondrial membrane to continue cardiolipin synthesis. Fourth, magnesium-dependent phosphatidate cytidylyltransferase catalyzes the conversion of PA into CDP-diacylglycerol. Fifth, CDP-diacylglycerol--glycerol-3-phosphate 3-phosphatidyltransferase synthesizes phosphatidylglycerophosphate (PGP). Sixth, phosphatidylglycerophosphatase and protein-tyrosine phosphatase dephosphorylates PGP to form phosphatidylglycerol (PG). Last, cardiolipin synthase catalyzes the synthesis of cardiolipin by transferring a phosphatidyl group from a second CDP-diacylglycerol to PG. It requires a divalent metal cation cofactor.

Reactions among these elements
1. Dihydroxyacetone phosphate + NADH => Glycerol 3-phosphate + NAD; catalysed by Glycerol-3-phosphate dehydrogenase [NAD(+)], cytoplasmic (Gpd1)
2. Eicosadienoyl-CoA + Glycerol 3-phosphate => Coenzyme A + LysoPA(20:2(11Z,14Z)/0:0); catalysed by Glycerol-3-phosphate acyltransferase (Gpam)

Proteins
Glycerol-3-phosphate dehydrogenase [NAD(+)], cytoplasmic (Gpd1, P13707); Glycerol-3-phosphate dehydrogenase [NAD(+)], cytoplasmic (Gpd1, Q5DTS5); 1-Acyl-sn-glycerol-3-phosphate acyltransferase epsilon (Agpat5, Q9D1E8); 1-acyl-sn-glycerol-3-phosphate acyltransferase epsilon (Agpat5, Q8CGN6); Phosphatidate cytidylyltransferase 2 (Cds2, Q99L43); Phosphatidate cytidylyltransferase 2 (Cds2, Q6NSU1); CDP-diacylglycerol--glycerol-3-phosphate 3-phosphatidyltransferase, mitochondrial (Pgs1, Q8BHF7); CDP-diacylglycerol--glycerol-3-phosphate 3-phosphatidyltransferase, mitochondrial (Pgs1, Q8R4R7); Phosphatidylglycerophosphatase and protein-tyrosine phosphatase 1 (Ptpmt1, Q66GT5); Phosphatidylglycerophosphatase and protein-tyrosine phosphatase 1 (Ptpmt1, Q9D622); Glycerol-3-phosphate acyltransferase; Cardiolipin synthase

Genes in the diagram
Gpam, Crls1

Metabolites
Coenzyme A; Cytidine monophosphate; Cytidine triphosphate; Dihydroxyacetone phosphate; Eicosadienoyl-CoA; Glycerol 3-phosphate; Hydrogen Ion; LysoPA(20:2(11Z,14Z)/0:0); NAD; NADH; PA(20:2(11Z,14Z)/18:0); PG(16:0/16:0); Phosphate; Pyrophosphate; Stearoyl-CoA; Water